One subsystem of KBase model GCF_000024925.1, a genome-scale metabolic model of Sanguibacter keddieii DSM 10542: 15 reactions and 15 genes.
The model file names no subsystems; reactions are grouped by the subsystem or pathway that their identifiers have in BiGG, VMH, KEGG or MetaCyc, so a group may be only a fragment of its pathway.

reaction | equation | compartment | EC | gene rule | PMID
ATP:D-ribose 5-phosphotransferase | ATP + D-Ribose <=> ADP + H+ + ribose-5-phosphate | cytosol | 2.7.1.15 | SKED_RS00520 | -
D-ribose-5-phosphate aldose-ketose-isomerase | ribose-5-phosphate <=> D-Ribulose5-phosphate | cytosol | 5.3.1.6 | SKED_RS12025 | -
D-Ribulose-5-phosphate 3-epimerase | D-Ribulose5-phosphate <=> D-Xylulose5-phosphate | cytosol | 5.1.3.1 | SKED_RS08880 | -
D-Xylulose 5-phosphate D-glyceraldehyde-3-phosphate-lyase (adding phosphate; acetyl-phosphate-forming) | Phosphate + D-Xylulose5-phosphate => H2O + Glyceraldehyde3-phosphate + Acetylphosphate | cytosol | 4.1.2.22, 4.1.2.9 | SKED_RS13980 | -
2-dehydro-3-deoxy-D-gluconate-6-phosphate D-glyceraldehyde-3-phosphate-lyase | 2-Keto-3-deoxy-6-phosphogluconate <=> Pyruvate + Glyceraldehyde3-phosphate | cytosol | 4.1.2.-, 4.1.2.14 | SKED_RS13335 | -
sedoheptulose-7-phosphate:D-glyceraldehyde-3-phosphate glyceronetransferase | Glyceraldehyde3-phosphate + Sedoheptulose7-phosphate <=> D-fructose-6-phosphate + D-Erythrose4-phosphate | cytosol | 2.2.1.2 | SKED_RS09775 | -
2-deoxy-D-ribose-5-phosphate acetaldehyde-lyase (D-glyceraldehyde-3-phosphate-forming) | deoxyribose-5-phosphate <=> Acetaldehyde + Glyceraldehyde3-phosphate | cytosol | 4.1.2.4 | SKED_RS12600 | -
Sedoheptulose-7-phosphate:D-glyceraldehyde-3-phosphate glycolaldehyde transferase | Glyceraldehyde3-phosphate + Sedoheptulose7-phosphate <=> ribose-5-phosphate + D-Xylulose5-phosphate | cytosol | 2.2.1.1 | SKED_RS09770 | -
ATP:D-ribose-5-phosphate diphosphotransferase | ATP + ribose-5-phosphate <=> AMP + H+ + PRPP | cytosol | 2.7.6.1 | SKED_RS14810 | -
ATP:2-dehydro-3-deoxy-D-gluconate 6-phosphotransferase | ATP + 2-keto-3-deoxygluconate <=> ADP + H+ + 2-Keto-3-deoxy-6-phosphogluconate | cytosol | 2.7.1.178, 2.7.1.45 | SKED_RS13330 | -
Deoxyribokinase | ADP + H+ + deoxyribose-5-phosphate <=> ATP + Thyminose | cytosol | 2.7.1.15 | SKED_RS00520 | -
ATP:D-Gluconate 6-phosphotransferase | ATP + GLCN <=> ADP + H+ + 6-Phospho-D-gluconate | cytosol | 2.7.1.12 | SKED_RS03775 | -
6-Phospho-D-gluconate:NADP+ 2-oxidoreductase (decarboxylating) | NADP + 6-Phospho-D-gluconate => NADPH + CO2 + D-Ribulose5-phosphate | cytosol | 1.1.1.351, 1.1.1.44 | SKED_RS00015 and SKED_RS08040 | -
beta-D-Glucose-6-phosphate:NADP+ 1-oxoreductase | NADP + beta-D-Glucose 6-phosphate <=> NADPH + H+ + 6-phospho-D-glucono-1-5-lactone | cytosol | 1.1.1.49 | SKED_RS09780 | -
6-Phospho-D-glucono-1,5-lactone lactonohydrolase | H2O + 6-phospho-D-glucono-1-5-lactone => H+ + 6-Phospho-D-gluconate | cytosol | 3.1.1.31 | SKED_RS09790 | -

Genes: SKED_RS13335, SKED_RS12025, SKED_RS00520, SKED_RS13330, SKED_RS08880, SKED_RS09790, SKED_RS09775, SKED_RS12600, SKED_RS14810, SKED_RS00015, SKED_RS08040, SKED_RS13980, SKED_RS09770, SKED_RS03775, SKED_RS09780

Subsystem: Pentose phosphate pathway